One subsystem of 1305849.3 (emmamglass/PATHGENN), a genome-scale metabolic model of Enterococcus faecium Aus0085: 4 reactions and 2 genes.
The model file names no subsystems; reactions are grouped by the subsystem or pathway that their identifiers have in BiGG, VMH, KEGG or MetaCyc, so a group may be only a fragment of its pathway.
Gene identifiers with a prefix, such as efau:EFAU085_01787, appear to be sequence matches in KEGG and can belong to other species.

1. Glycochenodeoxycholate amidohydrolase, EC 3.5.1.24
   Glycochenodeoxycholate + H2O <=> Chenodiol + Glycine  (cytosol)
   Genes: efau:EFAU085_01787 or efc:EFAU004_01892

2. Glycocholate amidohydrolase, EC 3.5.1.24
   Glycocholate + H2O <=> Cholate + Glycine  (cytosol)
   Genes: efau:EFAU085_01787 or efc:EFAU004_01892

3. Taurocholate amidohydrolase, EC 3.5.1.24
   Taurocholate + H2O <=> Taurine + Cholate  (cytosol)
   Genes: efau:EFAU085_01787 or efc:EFAU004_01892

4. chenodeoxycholoyltaurine amidohydrolase, EC 3.5.1.24, 3.5.1.74
   Taurochenodeoxycholate + H2O <=> Taurine + Chenodiol  (cytosol)
   Genes: efau:EFAU085_01787 or efc:EFAU004_01892

Genes: efau:EFAU085_01787, efc:EFAU004_01892

Subsystem: Primary bile acid biosynthesis